Oxidative Phosphorylation in Halanaerobium hydrogeniformans
Subsystem of KBase model GCF_000166415.1, a genome-scale metabolic model of Halanaerobium hydrogeniformans. It holds 5 reactions and 4 genes.
The model file names no subsystems; reactions are grouped by the subsystem or pathway that their identifiers have in BiGG, VMH, KEGG or MetaCyc, so a group may be only a fragment of its pathway.

1. quinone reductase (rxn08976_c0), EC 1.6.5.2, 1.6.5.3
   NADH + H+ + 2-Demethylmenaquinone 8 ⇌ NAD + 2-Demethylmenaquinol 8  (cytosol)
   Genes: HALSA_RS04490 and HALSA_RS10860

2. lactate oxidation (rxn08792_c0), EC 1.1.2.3
   L-Lactate + Ubiquinone-8 → Pyruvate + Ubiquinol-8  (cytosol)
   Genes: HALSA_RS06495

3. NADH dehydrogenase (menaquinone-8 & 0 protons) (rxn08971_c0), EC 1.6.5.3
   NADH + H+ + Menaquinone 8 → NAD + Menaquinol 8  (cytosol)
   Genes: HALSA_RS04490 and HALSA_RS10860

4. Nitrate reductase (Menaquinol-8) (rxn10121_c0)
   2 H+ [cytosol] + Nitrate [cytosol] + Menaquinol 8 [cytosol] ⇌ H2O [cytosol] + 2 H+ [extracellular space] + Nitrite [cytosol] + Menaquinone 8 [cytosol]
   Genes: HALSA_RS07080

5. L-Lactate dehydrogenase (menaquinone) (rxn08793_c0), EC 1.1.2.3
   L-Lactate + Menaquinone 8 → Pyruvate + Menaquinol 8  (cytosol)
   Genes: HALSA_RS06495

Genes: HALSA_RS04490, HALSA_RS10860, HALSA_RS06495, HALSA_RS07080